RNA degradation - Pseudoalteromonas sp. CuT4-3
KEGG pathway pscu03018
Organism: Pseudoalteromonas sp. CuT4-3 (Prokaryotes > Bacteria > other Gammaproteobacteria > Pseudoalteromonas)
The steps and any description are KEGG's general ones. This genome's genes are matched to them by orthology.
Only part of this genome's gene assignments is listed here.
Class: Genetic Information Processing > Folding, sorting and degradation

The correct processing, quality control and turnover of cellular RNA molecules are critical to many aspects in the expression of genetic information. In eukaryotes, two major pathways of mRNA decay exist and both pathways are initiated by poly(A) shortening of the mRNA. In the 5' to 3' pathway, this is followed by decapping which then permits the 5' to 3' exonucleolytic degradation of transcripts. In the 3' to 5' pathway, the exosome, a large multisubunit complex, plays a key role. The exosome exists in archaeal cells, too. In bacteria, endoribonuclease E, a key enzyme involved in RNA decay and processing, organizes a protein complex called degradosome. RNase E or R interacts with the phosphate-dependent exoribonuclease polynucleotide phosphorylase, DEAD-box helicases, and additional factors in the RNA-degrading complex.

Genes
* rho (VOI46_00630): transcription termination factor Rho [K03628]
* dnaK (VOI46_17715): molecular chaperone DnaK [K04043]
* groL (VOI46_15190): chaperonin GroEL [K04077; EC 5.6.1.7]
